One subsystem of eiAC560 (shakyawar/SupplMaterial_PhD), a genome-scale metabolic model of Leishmania major strain Friedlin: 5 reactions and 5 genes.
The model file names no subsystems; reactions are grouped by the subsystem or pathway that their identifiers have in BiGG, VMH, KEGG or MetaCyc, so a group may be only a fragment of its pathway.

1. Lanosterol synthase, EC 5.4.99.7
   S Squalene 2 3 epoxide -> Lanosterol  (endoplasmic Reticulum)
   Genes: LmjF06.0650

2. C s24 sterol reductase  endoplamic reticular, EC 1.3.1.71
   Nicotinamide adenine dinucleotide phosphate reduced + Ergosta 5 7 22 24 28 tetraen 3beta ol + H -> Ergosterol + NADP+  (endoplasmic Reticulum)
   Genes: LmjF33.0680

3. C-14 sterol reductase, EC 1.3.1.70
   Nicotinamide adenine dinucleotide phosphate reduced + H + 4 4 dimethylcholesta 8 14 24 trienol -> 4 4 dimethylzymosterol + NADP+  (endoplasmic Reticulum)
   Genes: LmjF32.2320

4. Phosphomevalonate kinase, EC 2.7.4.2
   R 5 Phosphomevalonate + ATP -> ADP + R 5 Diphosphomevalonate  (glycosome)
   Genes: LmjF15.1460

5. Diphosphomevalonate decarboxylase, EC 4.1.1.33
   ATP + R 5 Diphosphomevalonate -> ADP + CO2 + Phosphate + Isopentenyl diphosphate  (glycosome)
   Genes: LmjF18.0020

Genes: LmjF06.0650, LmjF33.0680, LmjF18.0020, LmjF32.2320, LmjF15.1460

Subsystem: Steroid biosynthesis